R_intestinalis_L182 (cumbof/muODE): L-aspartate biosynthesis
Organism: an organism or community that the file does not name
7 reactions and 5 genes.

1. L-Aspartate:2-oxoglutarate aminotransferase, EC 2.6.1.1, 2.6.1.57, 2.6.1.27
   2-Oxoglutarate + L-Aspartate <=> L-Glutamate + Oxaloacetate  (cytosol)
   Genes: LR027880_1_1170 or LR027880_1_3158 or LR027880_1_3171 or LR027880_1_3347 or LR027880_1_3882

2. L-Phenylalanine:2-oxoglutarate aminotransferase, EC 2.6.1.1, 2.6.1.57, 2.6.1.27
   2-Oxoglutarate + L-Phenylalanine <=> L-Glutamate + Phenylpyruvate  (cytosol)
   Genes: LR027880_1_1170 or LR027880_1_3158 or LR027880_1_3171 or LR027880_1_3347 or LR027880_1_3882

3. L-Tyrosine:2-oxoglutarate aminotransferase, EC 2.6.1.1, 2.6.1.57, 2.6.1.27
   2-Oxoglutarate + L-Tyrosine <=> L-Glutamate + p-hydroxyphenylpyruvate  (cytosol)
   Genes: LR027880_1_1170 or LR027880_1_3158 or LR027880_1_3171 or LR027880_1_3347 or LR027880_1_3882

4. L-Cysteine:2-oxoglutarate aminotransferase, EC 2.6.1.1, 2.6.1.57, 2.6.1.27
   2-Oxoglutarate + L-Cysteine <=> L-Glutamate + Mercaptopyruvate  (cytosol)
   Genes: LR027880_1_1170 or LR027880_1_3158 or LR027880_1_3171 or LR027880_1_3347 or LR027880_1_3882

5. L-Cysteate:2-oxoglutarate aminotransferase, EC 2.6.1.1, 2.6.1.57, 2.6.1.27
   2-Oxoglutarate + L-Cysteate <=> L-Glutamate + 3-Sulfopyruvate  (cytosol)
   Genes: LR027880_1_1170 or LR027880_1_3158 or LR027880_1_3171 or LR027880_1_3347 or LR027880_1_3882

6. 3-Sulfino-L-alanine:2-oxoglutarate aminotransferase, EC 2.6.1.1, 2.6.1.57, 2.6.1.27
   2-Oxoglutarate + 3-Sulfinoalanine <=> L-Glutamate + 3-Sulfinopyruvate  (cytosol)
   Genes: LR027880_1_1170 or LR027880_1_3158 or LR027880_1_3171 or LR027880_1_3347 or LR027880_1_3882

7. L-erythro-4-Hydroxyglutamate:2-oxoglutarate aminotransferase, EC 2.6.1.1, 2.6.1.57, 2.6.1.27
   2-Oxoglutarate + (2S,4R)-2-amino-4-hydroxypentanedioate <=> L-Glutamate + (2R)-2-hydroxy-4-oxopentanedioate  (cytosol)
   Genes: LR027880_1_1170 or LR027880_1_3158 or LR027880_1_3171 or LR027880_1_3347 or LR027880_1_3882

Genes: LR027880_1_1170, LR027880_1_3158, LR027880_1_3171, LR027880_1_3347, LR027880_1_3882